One subsystem of Path2Models BMID000000142255, a genome-scale metabolic model of Helicobacter pylori (strain Cuz20): 23 reactions and 26 genes.
The model assigns no subsystems; reactions are grouped by the KEGG pathway of their KEGG reaction, so a group may be only a fragment of its pathway. Arrows are two-way because the pipeline did not curate directions.

1. selenophosphate:L-seryl-tRNASec selenium transferase, EC 2.9.1.1
   H(+) + phosphate + L-selenocysteinyl-tRNA(Sec) ⇌ selenophosphate + L-seryl-tRNA(Sec)  (intracellular)
   Genes: HPCU_07625
   KEGG R08219

2. L-serine:tRNASec ligase (AMP-forming), EC 6.1.1.11
   H(+) + ATP + L-serine + tRNA(Sec) ⇌ diphosphate(3-) + AMP + L-seryl-tRNA(Sec)  (intracellular)
   Genes: HPCU_07460
   KEGG R08218

3. L-glutamate:tRNA(Glu) ligase (AMP-forming), EC 6.1.1.17, 6.1.1.24
   ATP + L-glutamate + tRNA(Glu) ⇌ diphosphate(3-) + AMP + L-glutamyl-tRNA(Glu)  (intracellular)
   Genes: HPCU_02610 or HPCU_03495
   KEGG R05578

4. Glu-tRNA(Gln):L-glutamine amido-ligase(ADP-forming), EC 6.3.5.7
   H2O + ATP + L-glutamine zwitterion + L-glutamyl-tRNA(Glu) ⇌ 2 H(+) + ADP + L-glutamate + Gln-tRNA(Gln) + phosphate  (intracellular)
   Genes: HPCU_03570 or HPCU_04395 or HPCU_05115
   KEGG R03905

5. Asp-tRNA(Asn):L-glutamine amido-ligase (ADP-forming), EC 6.3.5.6
   H2O + ATP + L-glutamine zwitterion + L-aspartyl-tRNA(Asn) ⇌ 2 H(+) + ADP + L-glutamate + Asn-tRNA(Asn) + phosphate  (intracellular)
   Genes: HPCU_03570 or HPCU_04395 or HPCU_05115
   KEGG R04212

6. L-Isoleucine:tRNA(Ile) ligase (AMP-forming), EC 6.1.1.5
   H(+) + diphosphate(3-) + AMP + L-isoleucyl-tRNA(Ile) ⇌ L-isoleucine zwitterion + ATP + tRNA(Ile)  (intracellular)
   Genes: HPCU_07160
   KEGG R03656

7. L-Histidine:tRNA(His) ligase (AMP-forming), EC 6.1.1.21
   H(+) + diphosphate(3-) + AMP + L-histidyl-tRNA(His) ⇌ L-histidine zwitterion + ATP + tRNA(His)  (intracellular)
   Genes: HPCU_06065
   KEGG R03655

8. L-Phenylalanine:tRNA(Ala) ligase (AMP-forming), EC 6.1.1.20
   H(+) + diphosphate(3-) + AMP + L-phenylalanyl-tRNA(Phe) ⇌ ATP + tRNA(Phe) + L-phenylalanine  (intracellular)
   Genes: HPCU_05325 or HPCU_05330
   KEGG R03660

9. L-Arginine:tRNA(Arg) ligase (AMP-forming), EC 6.1.1.19
   2 H(+) + diphosphate(3-) + AMP + Arg-tRNA(Arg) ⇌ ATP + L-argininium(1+) + tRNA(Arg)  (intracellular)
   Genes: HPCU_01920
   KEGG R03646

10. L-Cysteine:tRNA(Cys) ligase (AMP-forming), EC 6.1.1.16
   H(+) + ATP + L-cysteine zwitterion + tRNA(Cys) ⇌ diphosphate(3-) + AMP + L-cysteinyl-tRNA(Cys)  (intracellular)
   Genes: HPCU_04695
   KEGG R03650

11. glycine:tRNA(Gly) ligase (AMP-forming), EC 6.1.1.14
   H(+) + diphosphate(3-) + AMP + glycyl-tRNA(Gly) ⇌ glycine + ATP + tRNA(Gly)  (intracellular)
   Genes: HPCU_05050 or HPCU_05100
   KEGG R03654

12. L-Aspartate:tRNA(Asp) ligase (AMP-forming), EC 6.1.1.12, 6.1.1.23
   ATP + L-aspartate(1-) + tRNA(Asp) ⇌ diphosphate(3-) + AMP + L-aspartyl-tRNA(Asn)  (intracellular)
   Genes: HPCU_03360
   KEGG R05577

13. L-Serine:tRNA(Ser) ligase (AMP-forming), EC 6.1.1.11
   H(+) + diphosphate(3-) + AMP + L-seryl-tRNA(Ser) ⇌ ATP + L-serine + tRNA(Ser)  (intracellular)
   Genes: HPCU_07460
   KEGG R03662

14. L-Methionine:tRNAMet ligase (AMP-forming), EC 6.1.1.10
   H(+) + diphosphate(3-) + AMP + Met-tRNA(Met) ⇌ ATP + L-methionine zwitterion + tRNA(Met)  (intracellular)
   Genes: HPCU_05275
   KEGG R03659

15. L-Valine:tRNAVal ligase (AMP-forming), EC 6.1.1.9
   H(+) + diphosphate(3-) + AMP + L-valyl-tRNA(Val) ⇌ L-valine zwitterion + ATP + tRNA(Val)  (intracellular)
   Genes: HPCU_05860
   KEGG R03665

16. L-Alanine:tRNA(Ala) ligase (AMP-forming), EC 6.1.1.7
   H(+) + diphosphate(3-) + AMP + Ala-tRNA(Ala) ⇌ ATP + L-alanine zwitterion + tRNA(Ala)  (intracellular)
   Genes: HPCU_06325
   KEGG R03038

17. L-Lysine:tRNALys ligase (AMP-forming), EC 6.1.1.6
   H(+) + ATP + L-lysinium(1+) + MNXM95609 ⇌ diphosphate(3-) + AMP + L-lysyl-tRNA(Lys)  (intracellular)
   Genes: HPCU_00875
   KEGG R03658

18. L-Leucine:tRNA(Leu) ligase (AMP-forming), EC 6.1.1.4
   H(+) + diphosphate(3-) + AMP + Leu-tRNA(Leu) ⇌ L-leucine zwitterion + ATP + tRNA(Leu)  (intracellular)
   Genes: HPCU_07915
   KEGG R03657

19. L-Threonine:tRNA(Thr) ligase (AMP-forming), EC 6.1.1.3
   H(+) + diphosphate(3-) + AMP + L-threonyl-tRNA(Thr) ⇌ L-threonine zwitterion + ATP + tRNA(Thr)  (intracellular)
   Genes: HPCU_00575
   KEGG R03663

20. L-Tryptophan -tRNA(Trp) ligase (AMP-forming), EC 6.1.1.2
   H(+) + diphosphate(3-) + AMP + L-tryptophyl-tRNA(Trp) ⇌ ATP + tRNA(Trp) + L-tryptophan zwitterion  (intracellular)
   Genes: HPCU_06405
   KEGG R03664

21. L-Tyrosine:tRNA(Tyr) ligase (AMP-forming), EC 6.1.1.1
   H(+) + diphosphate(3-) + AMP + L-tyrosyl-tRNA(Tyr) ⇌ ATP + L-tyrosine zwitterion + tRNA(Tyr)  (intracellular)
   Genes: HPCU_04115
   KEGG R02918

22. L-proline:tRNA(Pro) ligase (AMP-forming), EC 6.1.1.15
   H(+) + diphosphate(3-) + AMP + L-prolyl-tRNA(Pro) ⇌ L-proline + ATP + tRNA(Pro)  (intracellular)
   Genes: HPCU_01515
   KEGG R03661

23. 10-Formyltetrahydrofolate:L-methionyl-tRNA N-formyltransferase, EC 2.1.2.9
   (6S)-5,6,7,8-tetrahydrofolate + N-formylmethionyl-tRNA(fMet) ⇌ 10-formyltetrahydrofolate(2-) + Met-tRNA(Met)  (intracellular)
   Genes: HPCU_05785
   KEGG R03940

Genes: HPCU_07625, HPCU_05785, HPCU_02610, HPCU_03495, HPCU_07160, HPCU_06065, HPCU_05325, HPCU_05330, HPCU_01920, HPCU_04695, HPCU_05050, HPCU_05100, HPCU_03360, HPCU_07460, HPCU_05275, HPCU_05860, HPCU_06325, HPCU_00875, HPCU_07915, HPCU_00575, HPCU_06405, HPCU_04115, HPCU_01515, HPCU_03570, HPCU_04395, HPCU_05115

Subsystem: Aminoacyl-tRNA biosynthesis